One subsystem of metaCyc (sthiele/pyasp), a genome-scale metabolic model of an organism or community that the file does not name: 3 reactions.
The model file names no subsystems; reactions are grouped by the subsystem or pathway that their identifiers have in BiGG, VMH, KEGG or MetaCyc, so a group may be only a fragment of its pathway.

1. humulene cyclase
   (2E,6E)-farnesyl diphosphate: C15H25O7P2 <=> alpha-humulene: C15H24 + diphosphate: HO7P2  (CCO-CYTOSOL)

2. CYP71BA1
   alpha-humulene: C15H24 + H2O: H2O <=> 8-hydroxy-alpha-humulene: C15H24O + H2: H2  (CCO-CYTOSOL)

3. 10-hydroxy-alpha-humulene:NAD+ oxidoreductase
   8-hydroxy-alpha-humulene: C15H24O <=> zerumbone: C15H22O + H2: H2  (CCO-CYTOSOL)

Subsystem: zerumbone biosynthesis